dTDP-beta-L-digitoxose biosynthesis in Ligilactobacillus salivarius UCC118
Subsystem of Generated by homology with MetaCyc database (JunGeng/Microbiota-D3), a genome-scale metabolic model of Ligilactobacillus salivarius UCC118. It holds 3 reactions and 3 genes.

reaction | equation | compartment | EC | gene rule | PMID
glucose-1-phosphate thymidylyltransferase;dTDP-glucose pyrophosphorylase | alpha-D-glucopyranose 1-phosphate + H+ + dTTP => dTDP-alpha-D-glucose + diphosphate | system | 2.7.7.24 | YP_536459.1 | -
dTDP-glucose 4,6-dehydratase;dTDP-D-glucose 4,6-dehydratase;dTDP-glucose-4,6-dehydratase | dTDP-alpha-D-glucose => dTDP-4-dehydro-6-deoxy-alpha-D-glucopyranose + H2O | system | 4.2.1.46 | YP_536457.1 | -
dTDP-2,6-dideoxy-D-glycero-hex-2-enos-4-ulose 3-ketoreductase;dTDP-3,4-didehydro-2,6-dideoxy-alpha-D-glucose reductase;dTDP-3,4-diketo-2,6-dideoxy-D-glucose 3-ketoreductase | dTDP-3,4-didehydro-2,6-dideoxy-alpha-D-glucose + NADPH + H+ => dTDP-4-dehydro-2,6-dideoxy-alpha-D-threo-hexopyranose + NADP+ | system | 1.1.1.384 | YP_536327.1 | 11932454